Glycine, serine, alanine, and threonine metabolism in Acinetobacter baumannii OIFC032
Subsystem of AGORA2 Acinetobacter baumannii OIFC032, a genome-scale metabolic model of Acinetobacter baumannii OIFC032, version 2.01. It holds 21 reactions and 26 genes.

1. Aminoacetone:Oxygen Oxidoreductase (Deaminating) (Flavin-Containing) (AACTOOR), EC 1.4.3.21, 1.4.3.4, 1.4.3.6
   ammonioacetone + H2O + O2 => Hydrogen peroxide + methylglyoxal + Ammonium  (cytosol)
   Genes: ACIN5032_RS13800

2. aspartate kinase, irreversible (ASPKi)
   L-aspartate + ATP => 4-Phospho-L-aspartate + ADP  (cytosol)
   Genes: 903890.3.2468.peg

3. aspartate-semialdehyde dehydrogenase (ASAD), EC 1.2.1.11
   L-Aspartate 4-semialdehyde + NADP+ + phosphate <=> 4-Phospho-L-aspartate + H+ + NADPH  (cytosol)
   Genes: 903890.3.803_2.peg

4. choline dehydrogenase (CHOLD), EC 1.1.1.-, 1.1.1.1
   Choline + NAD+ => betaine aldehyde + H+ + NADH  (cytosol)
   Genes: ACIN5032_RS08725

5. betaine-aldehyde dehydrogenase (BETALDHx), EC 1.2.1.8
   betaine aldehyde + H2O + NAD+ => glycine betaine + 2 H+ + NADH  (cytosol)
   Genes: ACIN5032_RS08730

6. betaine-aldehyde dehydrogenase (BETALDHy), EC 1.2.1.8
   betaine aldehyde + H2O + NADP+ => glycine betaine + 2 H+ + NADPH  (cytosol)
   Genes: ACIN5032_RS08730

7. pro-D[c]:oxygen oxidoreductase (deaminating) (D_PROHOX), EC 1.4.3.3
   O2 + D-proline => 1-pyrroline-2-carboxylate + Hydrogen peroxide + H+  (cytosol)
   Genes: ACIN5032_RS10990

8. glycerate dehydrogenase (GLYD), EC 1.1.1.29
   H+ + 3-hydroxypyruvate + NADH <=> D-glycerate + NAD+  (cytosol)
   Genes: ACIN5032_RS15735

9. Glycerate dehydrogenase (NADP) (GLYDy), EC 1.1.1.79, 1.1.1.81
   H+ + 3-hydroxypyruvate + NADPH <=> D-glycerate + NADP+  (cytosol)
   Genes: ACIN5032_RS15735

10. homoserine dehydrogenase (NADH) (HSDx), EC 1.1.1.3
   L-homoserine + NAD+ <=> L-Aspartate 4-semialdehyde + H+ + NADH  (cytosol)
   Genes: 903890.3.3121.peg or 903890.3.623.peg

11. homoserine dehydrogenase (NADPH) (HSDy), EC 1.1.1.3
   L-homoserine + NADP+ <=> L-Aspartate 4-semialdehyde + H+ + NADPH  (cytosol)
   Genes: 903890.3.3121.peg or 903890.3.623.peg

12. homoserine kinase (HSK), EC 2.7.1.39
   ATP + L-homoserine => ADP + H+ + O-phosphonato-L-homoserine(2-)  (cytosol)
   Genes: 903890.3.332_6.peg

13. Threonine Synthase (THRS), EC 4.2.3.1
   H2O + O-phosphonato-L-homoserine(2-) => phosphate + L-threonine  (cytosol)
   Genes: 903890.3.622.peg

14. L-Threonine Deaminase (THRD_L), EC 4.3.1.19
   L-threonine => 2-Oxobutanoate + Ammonium  (cytosol)
   Genes: 903890.3.1350_2.peg or 903890.3.1707_1.peg or 903890.3.3364_3.peg

15. 3-Phospho-D-glycerateNAD+ 2-oxidoreductase (PGCDr), EC 1.1.1.95
   3-Phospho-D-glycerate + NAD+ <=> 3-phosphonatooxypyruvate(3-) + H+ + NADH  (cytosol)
   Genes: ACIN5032_RS19940

16. Phosphoserine Transaminase (PSERT), EC 2.6.1.52
   3-phosphonatooxypyruvate(3-) + L-glutamate => 2-Oxoglutarate + O-Phospho-L-serine  (cytosol)
   Genes: 903890.3.1521_2.peg

17. Phosphoserine Phosphatase (L-Serine) (PSP_L), EC 3.1.3.3
   H2O + O-Phospho-L-serine => phosphate + L-serine  (cytosol)
   Genes: 903890.3.126_4.peg or 903890.3.1434_4.peg or 903890.3.1689_4.peg or 903890.3.479_4.peg or 903890.3.785_4.peg

18. Glycine Hydroxymethyltransferase, Reversible (GHMT2r), EC 2.1.2.1
   L-serine + 5,6,7,8-Tetrahydrofolate <=> Glycine + H2O + 5,10-Methylenetetrahydrofolate  (cytosol)
   Genes: 903890.3.1263.peg

19. glycine-cleavage complex (GCCa), EC 1.4.4.2
   Glycine + H+ + Lipoylprotein => S-Aminomethyldihydrolipoylprotein + CO2  (cytosol)
   Genes: ACIN5032_RS22850 or ACIN5032_RS17895

20. glycine cleavage complex (GCCb), EC 2.1.2.10
   S-Aminomethyldihydrolipoylprotein + 5,6,7,8-Tetrahydrofolate => Dihydrolipolprotein + 5,10-Methylenetetrahydrofolate + Ammonium  (cytosol)
   Genes: ACIN5032_RS12190 and unknown gene

21. glycine-cleavage complex (GCCc), EC 1.8.1.4
   Dihydrolipolprotein + NAD+ => H+ + Lipoylprotein + NADH  (cytosol)
   Genes: ACIN5032_RS19075 or ((ACIN5032_RS17895 or ACIN5032_RS22850) and ACIN5032_RS12190) or unknown genes and ACIN5032_RS12190)